Pathway: Fatty acid biosynthesis - Vibrio parahaemolyticus BB22OP
KEGG pathway vpb00061
Organism: Vibrio parahaemolyticus BB22OP (Prokaryotes > Bacteria > other Gammaproteobacteria > Vibrio)
The steps and any description are KEGG's general ones. This genome's genes are matched to them by orthology.
Class: Metabolism > Lipid metabolism

Fatty acid biosynthesis, elongation (module M00083, complete in this genome):
1) Acetyl-[acyl-carrier protein] + Malonyl-[acyl-carrier protein] => Acetoacetyl-[acp]. Acetyl-[acyl-carrier protein] + Malonyl-[acyl-carrier protein] <=> Acetoacetyl-[acp] + CO2 + Acyl-carrier protein (R04355, EC 2.3.1.179, 2.3.1.41). Catalysed by 3-oxoacyl-[acyl-carrier-protein] synthase I: VPBB_0843, VPBB_2013; 3-oxoacyl-[acyl-carrier-protein] synthase II: VPBB_0840, VPBB_1886.
2) Acetoacetyl-[acp] <=> (3R)-3-Hydroxybutanoyl-[acyl-carrier protein]. (3R)-3-Hydroxybutanoyl-[acyl-carrier protein] + NADP+ <=> Acetoacetyl-[acp] + NADPH + H+ (R04533, EC 1.1.1.100). Catalysed by 3-oxoacyl-[acyl-carrier protein] reductase: VPBB_A1020, VPBB_A1186, VPBB_0841, VPBB_1888, VPBB_A0572.
3) (3R)-3-Hydroxybutanoyl-[acyl-carrier protein] <=> But-2-enoyl-[acyl-carrier protein]. (3R)-3-Hydroxybutanoyl-[acyl-carrier protein] <=> But-2-enoyl-[acyl-carrier protein] + H2O (R04428, EC 4.2.1.59). Catalysed by 3-hydroxyacyl-[acyl-carrier protein] dehydratase / trans-2-decenoyl-[acyl-carrier protein] isomerase: VPBB_1456; 3-hydroxyacyl-[acyl-carrier-protein] dehydratase: VPBB_2123.
4) But-2-enoyl-[acyl-carrier protein] <=> Butyryl-[acp]. Butyryl-[acp] + NAD+ <=> But-2-enoyl-[acyl-carrier protein] + NADH + H+ (R04429, EC 1.3.1.9). Catalysed by enoyl-[acyl-carrier protein] reductase / trans-2-enoyl-CoA reductase (NAD+): VPBB_1155, VPBB_A0817.
5) Butyryl-[acp] + Malonyl-[acyl-carrier protein] => 3-Oxohexanoyl-[acp]. Butyryl-[acp] + Malonyl-[acyl-carrier protein] <=> 3-Oxohexanoyl-[acp] + CO2 + Acyl-carrier protein (R04952, EC 2.3.1.179, 2.3.1.41). Catalysed by 3-oxoacyl-[acyl-carrier-protein] synthase I: VPBB_0843, VPBB_2013; 3-oxoacyl-[acyl-carrier-protein] synthase II: VPBB_0840, VPBB_1886.
6) 3-Oxohexanoyl-[acp] <=> (3R)-3-Hydroxyhexanoyl-[acyl-carrier protein]. (3R)-3-Hydroxyhexanoyl-[acyl-carrier protein] + NADP+ <=> 3-Oxohexanoyl-[acp] + NADPH + H+ (R04953, EC 1.1.1.100). Catalysed by 3-oxoacyl-[acyl-carrier protein] reductase: VPBB_A1020, VPBB_A1186, VPBB_0841, VPBB_1888, VPBB_A0572.
7) (3R)-3-Hydroxyhexanoyl-[acyl-carrier protein] <=> trans-Hex-2-enoyl-[acp]. (3R)-3-Hydroxyhexanoyl-[acyl-carrier protein] <=> trans-Hex-2-enoyl-[acp] + H2O (R04954, EC 4.2.1.59). Catalysed by 3-hydroxyacyl-[acyl-carrier protein] dehydratase / trans-2-decenoyl-[acyl-carrier protein] isomerase: VPBB_1456; 3-hydroxyacyl-[acyl-carrier-protein] dehydratase: VPBB_2123.
8) trans-Hex-2-enoyl-[acp] <=> Hexanoyl-[acp]. Hexanoyl-[acp] + NAD+ <=> trans-Hex-2-enoyl-[acp] + NADH + H+ (R04955, EC 1.3.1.9). Catalysed by enoyl-[acyl-carrier protein] reductase / trans-2-enoyl-CoA reductase (NAD+): VPBB_1155, VPBB_A0817.
9) Hexanoyl-[acp] + Malonyl-[acyl-carrier protein] => 3-Oxooctanoyl-[acp]. Hexanoyl-[acp] + Malonyl-[acyl-carrier protein] <=> 3-Oxooctanoyl-[acp] + CO2 + Acyl-carrier protein (R04957, EC 2.3.1.179, 2.3.1.41). Catalysed by 3-oxoacyl-[acyl-carrier-protein] synthase I: VPBB_0843, VPBB_2013; 3-oxoacyl-[acyl-carrier-protein] synthase II: VPBB_0840, VPBB_1886.
10) 3-Oxooctanoyl-[acp] <=> (3R)-3-Hydroxyoctanoyl-[acyl-carrier protein]. (3R)-3-Hydroxyoctanoyl-[acyl-carrier protein] + NADP+ <=> 3-Oxooctanoyl-[acp] + NADPH + H+ (R04536, EC 1.1.1.100). Catalysed by 3-oxoacyl-[acyl-carrier protein] reductase: VPBB_A1020, VPBB_A1186, VPBB_0841, VPBB_1888, VPBB_A0572.
11) (3R)-3-Hydroxyoctanoyl-[acyl-carrier protein] <=> trans-Oct-2-enoyl-[acp]. (3R)-3-Hydroxyoctanoyl-[acyl-carrier protein] <=> trans-Oct-2-enoyl-[acp] + H2O (R04537, EC 4.2.1.59). Catalysed by 3-hydroxyacyl-[acyl-carrier protein] dehydratase / trans-2-decenoyl-[acyl-carrier protein] isomerase: VPBB_1456; 3-hydroxyacyl-[acyl-carrier-protein] dehydratase: VPBB_2123.
12) trans-Oct-2-enoyl-[acp] <=> Octanoyl-[acp]. Octanoyl-[acp] + NAD+ <=> trans-Oct-2-enoyl-[acp] + NADH + H+ (R04958, EC 1.3.1.9). Catalysed by enoyl-[acyl-carrier protein] reductase / trans-2-enoyl-CoA reductase (NAD+): VPBB_1155, VPBB_A0817.
13) Octanoyl-[acp] + Malonyl-[acyl-carrier protein] => 3-Oxodecanoyl-[acp]. Octanoyl-[acp] + Malonyl-[acyl-carrier protein] <=> 3-Oxodecanoyl-[acp] + CO2 + Acyl-carrier protein (R04960, EC 2.3.1.179, 2.3.1.41). Catalysed by 3-oxoacyl-[acyl-carrier-protein] synthase I: VPBB_0843, VPBB_2013; 3-oxoacyl-[acyl-carrier-protein] synthase II: VPBB_0840, VPBB_1886.
14) 3-Oxodecanoyl-[acp] <=> (3R)-3-Hydroxydecanoyl-[acyl-carrier protein]. (3R)-3-Hydroxydecanoyl-[acyl-carrier protein] + NADP+ <=> 3-Oxodecanoyl-[acp] + NADPH (R04534, EC 1.1.1.100). Catalysed by 3-oxoacyl-[acyl-carrier protein] reductase: VPBB_A1020, VPBB_A1186, VPBB_0841, VPBB_1888, VPBB_A0572.
15) (3R)-3-Hydroxydecanoyl-[acyl-carrier protein] <=> trans-Dec-2-enoyl-[acp]. (3R)-3-Hydroxydecanoyl-[acyl-carrier protein] <=> trans-Dec-2-enoyl-[acp] + H2O (R04535, EC 4.2.1.59). Catalysed by 3-hydroxyacyl-[acyl-carrier protein] dehydratase / trans-2-decenoyl-[acyl-carrier protein] isomerase: VPBB_1456; 3-hydroxyacyl-[acyl-carrier-protein] dehydratase: VPBB_2123.
16) trans-Dec-2-enoyl-[acp] <=> Decanoyl-[acp]. Decanoyl-[acp] + NAD+ <=> trans-Dec-2-enoyl-[acp] + NADH + H+ (R04961, EC 1.3.1.9). Catalysed by enoyl-[acyl-carrier protein] reductase / trans-2-enoyl-CoA reductase (NAD+): VPBB_1155, VPBB_A0817.
17) Decanoyl-[acp] + Malonyl-[acyl-carrier protein] => 3-Oxododecanoyl-[acp]. Decanoyl-[acp] + Malonyl-[acyl-carrier protein] <=> 3-Oxododecanoyl-[acp] + CO2 + Acyl-carrier protein (R04963, EC 2.3.1.179, 2.3.1.41). Catalysed by 3-oxoacyl-[acyl-carrier-protein] synthase I: VPBB_0843, VPBB_2013; 3-oxoacyl-[acyl-carrier-protein] synthase II: VPBB_0840, VPBB_1886.
18) 3-Oxododecanoyl-[acp] <=> (3R)-3-Hydroxydodecanoyl-[acyl-carrier protein]. (3R)-3-Hydroxydodecanoyl-[acyl-carrier protein] + NADP+ <=> 3-Oxododecanoyl-[acp] + NADPH + H+ (R04964, EC 1.1.1.100). Catalysed by 3-oxoacyl-[acyl-carrier protein] reductase: VPBB_A1020, VPBB_A1186, VPBB_0841, VPBB_1888, VPBB_A0572.
19) (3R)-3-Hydroxydodecanoyl-[acyl-carrier protein] <=> trans-Dodec-2-enoyl-[acp]. (3R)-3-Hydroxydodecanoyl-[acyl-carrier protein] <=> trans-Dodec-2-enoyl-[acp] + H2O (R04965, EC 4.2.1.59). Catalysed by 3-hydroxyacyl-[acyl-carrier protein] dehydratase / trans-2-decenoyl-[acyl-carrier protein] isomerase: VPBB_1456; 3-hydroxyacyl-[acyl-carrier-protein] dehydratase: VPBB_2123.
20) trans-Dodec-2-enoyl-[acp] <=> Dodecanoyl-[acyl-carrier protein]. Dodecanoyl-[acyl-carrier protein] + NAD+ <=> trans-Dodec-2-enoyl-[acp] + NADH + H+ (R04724, EC 1.3.1.9). Catalysed by enoyl-[acyl-carrier protein] reductase / trans-2-enoyl-CoA reductase (NAD+): VPBB_1155, VPBB_A0817.
21) Dodecanoyl-[acyl-carrier protein] + Malonyl-[acyl-carrier protein] => 3-Oxotetradecanoyl-[acp]. Dodecanoyl-[acyl-carrier protein] + Malonyl-[acyl-carrier protein] <=> 3-Oxotetradecanoyl-[acp] + CO2 + Acyl-carrier protein (R04726, EC 2.3.1.179, 2.3.1.41). Catalysed by 3-oxoacyl-[acyl-carrier-protein] synthase I: VPBB_0843, VPBB_2013; 3-oxoacyl-[acyl-carrier-protein] synthase II: VPBB_0840, VPBB_1886.
22) 3-Oxotetradecanoyl-[acp] <=> (3R)-3-Hydroxytetradecanoyl-[acyl-carrier protein]. (3R)-3-Hydroxytetradecanoyl-[acyl-carrier protein] + NADP+ <=> 3-Oxotetradecanoyl-[acp] + NADPH + H+ (R04566, EC 1.1.1.100). Catalysed by 3-oxoacyl-[acyl-carrier protein] reductase: VPBB_A1020, VPBB_A1186, VPBB_0841, VPBB_1888, VPBB_A0572.
23) (3R)-3-Hydroxytetradecanoyl-[acyl-carrier protein] <=> trans-Tetradec-2-enoyl-[acp]. (3R)-3-Hydroxytetradecanoyl-[acyl-carrier protein] <=> trans-Tetradec-2-enoyl-[acp] + H2O (R04568, EC 4.2.1.59). Catalysed by 3-hydroxyacyl-[acyl-carrier protein] dehydratase / trans-2-decenoyl-[acyl-carrier protein] isomerase: VPBB_1456; 3-hydroxyacyl-[acyl-carrier-protein] dehydratase: VPBB_2123.
24) trans-Tetradec-2-enoyl-[acp] <=> Tetradecanoyl-[acp]. Tetradecanoyl-[acp] + NAD+ <=> trans-Tetradec-2-enoyl-[acp] + NADH + H+ (R04966, EC 1.3.1.9). Catalysed by enoyl-[acyl-carrier protein] reductase / trans-2-enoyl-CoA reductase (NAD+): VPBB_1155, VPBB_A0817.
25) Tetradecanoyl-[acp] + Malonyl-[acyl-carrier protein] => 3-Oxohexadecanoyl-[acp]. Tetradecanoyl-[acp] + Malonyl-[acyl-carrier protein] <=> 3-Oxohexadecanoyl-[acp] + CO2 + Acyl-carrier protein (R04968, EC 2.3.1.179, 2.3.1.41). Catalysed by 3-oxoacyl-[acyl-carrier-protein] synthase I: VPBB_0843, VPBB_2013; 3-oxoacyl-[acyl-carrier-protein] synthase II: VPBB_0840, VPBB_1886.
26) 3-Oxohexadecanoyl-[acp] <=> (3R)-3-Hydroxypalmitoyl-[acyl-carrier protein]. (3R)-3-Hydroxypalmitoyl-[acyl-carrier protein] + NADP+ <=> 3-Oxohexadecanoyl-[acp] + NADPH + H+ (R04543, EC 1.1.1.100). Catalysed by 3-oxoacyl-[acyl-carrier protein] reductase: VPBB_A1020, VPBB_A1186, VPBB_0841, VPBB_1888, VPBB_A0572.
27) (3R)-3-Hydroxypalmitoyl-[acyl-carrier protein] <=> trans-Hexadec-2-enoyl-[acp]. (3R)-3-Hydroxypalmitoyl-[acyl-carrier protein] <=> trans-Hexadec-2-enoyl-[acp] + H2O (R04544, EC 4.2.1.59). Catalysed by 3-hydroxyacyl-[acyl-carrier protein] dehydratase / trans-2-decenoyl-[acyl-carrier protein] isomerase: VPBB_1456; 3-hydroxyacyl-[acyl-carrier-protein] dehydratase: VPBB_2123.
28) trans-Hexadec-2-enoyl-[acp] <=> Hexadecanoyl-[acp]. Hexadecanoyl-[acp] + NAD+ <=> trans-Hexadec-2-enoyl-[acp] + NADH + H+ (R04969, EC 1.3.1.9). Catalysed by enoyl-[acyl-carrier protein] reductase / trans-2-enoyl-CoA reductase (NAD+): VPBB_1155, VPBB_A0817.

Fatty acid biosynthesis, initiation (module M00082, partly present):
1) Acetyl-CoA <=> Malonyl-CoA. ATP + Acetyl-CoA + HCO3- <=> ADP + Orthophosphate + Malonyl-CoA (R00742, EC 6.4.1.2). Catalysed by acetyl-CoA carboxylase, biotin carboxylase subunit: VPBB_2730; acetyl-CoA carboxylase carboxyl transferase subunit beta: VPBB_A0735, VPBB_2008; acetyl-CoA carboxylase biotin carboxyl carrier protein: VPBB_2729.
2) Malonyl-CoA => Malonyl-[acyl-carrier protein]. Malonyl-CoA + Acyl-carrier protein <=> CoA + Malonyl-[acyl-carrier protein] (R01626, EC 2.3.1.39). Catalysed by [acyl-carrier-protein] S-malonyltransferase: VPBB_1889.
3) From the substrate of step 1: Acetyl-CoA => Acetyl-[acyl-carrier protein]. Reaction R01624. No gene is listed for this step.
4) Acetyl-[acyl-carrier protein] + Malonyl-[acyl-carrier protein] => Acetoacetyl-[acp]. Reaction R04355 (VPBB_0843, VPBB_2013, VPBB_0840, VPBB_1886), as in step 1 of module M00083.
* Alternative to steps 3-4: Acetyl-CoA + Malonyl-[acyl-carrier protein] => Acetoacetyl-[acp]. Acetyl-CoA + Malonyl-[acyl-carrier protein] <=> Acetoacetyl-[acp] + CoA + CO2 (R10707, EC 2.3.1.180). Catalysed by 3-oxoacyl-[acyl-carrier-protein] synthase III: VPBB_1890, VPBB_A0883.

Further reactions:
* Hexadecanoic acid => Palmitoyl-CoA. ATP + Hexadecanoic acid + CoA <=> AMP + Palmitoyl-CoA + Diphosphate (R01280, EC 6.2.1.3). Catalysed by long-chain-fatty-acid---CoA ligase: VPBB_0824, VPBB_A1052, VPBB_1804, VPBB_0359.
* Acyl-[acyl-carrier protein] + Malonyl-[acyl-carrier protein] => 3-Oxoacyl-[acyl-carrier protein]. Acyl-[acyl-carrier protein] + Malonyl-[acyl-carrier protein] <=> 3-Oxoacyl-[acyl-carrier protein] + CO2 + Acyl-carrier protein (R02768, EC 2.3.1.179, 2.3.1.41). Catalysed by 3-oxoacyl-[acyl-carrier-protein] synthase I: VPBB_0843, VPBB_2013; 3-oxoacyl-[acyl-carrier-protein] synthase II: VPBB_0840, VPBB_1886.
* 3-Oxoacyl-[acyl-carrier protein] <=> (3R)-3-Hydroxyacyl-[acyl-carrier protein]. (3R)-3-Hydroxyacyl-[acyl-carrier protein] + NADP+ <=> 3-Oxoacyl-[acyl-carrier protein] + NADPH + H+ (R02767, EC 1.1.1.100). Catalysed by 3-oxoacyl-[acyl-carrier protein] reductase: VPBB_A1020, VPBB_A1186, VPBB_0841, VPBB_1888, VPBB_A0572.
* (3R)-3-Hydroxyacyl-[acyl-carrier protein] <=> trans-2,3-Dehydroacyl-[acyl-carrier protein]. (3R)-3-Hydroxyacyl-[acyl-carrier protein] <=> trans-2,3-Dehydroacyl-[acyl-carrier protein] + H2O (R10208, EC 4.2.1.59). Catalysed by 3-hydroxyacyl-[acyl-carrier protein] dehydratase / trans-2-decenoyl-[acyl-carrier protein] isomerase: VPBB_1456; 3-hydroxyacyl-[acyl-carrier-protein] dehydratase: VPBB_2123.
* trans-2,3-Dehydroacyl-[acyl-carrier protein] <=> Acyl-[acyl-carrier protein]. Acyl-[acyl-carrier protein] + NAD+ <=> trans-2,3-Dehydroacyl-[acyl-carrier protein] + NADH + H+ (R01403, EC 1.3.1.9). Catalysed by enoyl-[acyl-carrier protein] reductase / trans-2-enoyl-CoA reductase (NAD+): VPBB_1155, VPBB_A0817.
* Hexadecanoyl-[acp] + Malonyl-[acyl-carrier protein] => 3-Oxostearoyl-[acp]. Hexadecanoyl-[acp] + Malonyl-[acyl-carrier protein] <=> 3-Oxostearoyl-[acp] + Acyl-carrier protein + CO2 (R07762, EC 2.3.1.179, 2.3.1.41). Catalysed by 3-oxoacyl-[acyl-carrier-protein] synthase I: VPBB_0843, VPBB_2013; 3-oxoacyl-[acyl-carrier-protein] synthase II: VPBB_0840, VPBB_1886.
* 3-Oxostearoyl-[acp] <=> (3R)-3-Hydroxyoctadecanoyl-[acyl-carrier protein]. 3-Oxostearoyl-[acp] + NADPH + H+ <=> (3R)-3-Hydroxyoctadecanoyl-[acyl-carrier protein] + NADP+ (R07763, EC 1.1.1.100). Catalysed by 3-oxoacyl-[acyl-carrier protein] reductase: VPBB_A1020, VPBB_A1186, VPBB_0841, VPBB_1888, VPBB_A0572.
* (3R)-3-Hydroxyoctadecanoyl-[acyl-carrier protein] <=> (2E)-Octadecenoyl-[acp]. (3R)-3-Hydroxyoctadecanoyl-[acyl-carrier protein] <=> (2E)-Octadecenoyl-[acp] + H2O (R07764, EC 2.3.1.-, 4.2.1.-). Catalysed by 3-hydroxyacyl-[acyl-carrier-protein] dehydratase: VPBB_2123.
* trans-Dec-2-enoyl-[acp] <=> cis-Dec-3-enoyl-[acp] (R07639, EC 5.3.3.14). Catalysed by 3-hydroxyacyl-[acyl-carrier protein] dehydratase / trans-2-decenoyl-[acyl-carrier protein] isomerase: VPBB_1456.
* Long-chain fatty acid => Long-chain acyl-CoA. ATP + Long-chain fatty acid + CoA <=> AMP + Diphosphate + Long-chain acyl-CoA (R00390, EC 6.2.1.3). Catalysed by long-chain-fatty-acid---CoA ligase: VPBB_0824, VPBB_A1052, VPBB_1804, VPBB_0359.

Other genes on the map:
* VPBB_0853: Acyl carrier protein (ACP2) [K02078]
* VPBB_0854: Acyl carrier protein (ACP1) [K02078]
* VPBB_1887: Acyl carrier protein [K02078]

Modules complete in this genome:
* beta-Oxidation, acyl-CoA synthesis (M00086)
* Fatty acid biosynthesis, elongation (M00083)
